Aminosugar metabolism in Streptococcus pneumoniae PNI0002
Subsystem of AGORA2 Streptococcus pneumoniae PNI0002, a genome-scale metabolic model of Streptococcus pneumoniae PNI0002, version 2.01. It holds 13 reactions and 19 genes.

1. N-Acetylneuraminate lyase (ACNML), EC 4.1.3.3
   N-acetylneuraminate => N-acetyl-D-mannosamine + Pyruvate  (cytosol)
   Genes: PNI0002_RS05495 or PNI0002_RS08450

2. N-Acetyl-D-Mannosamine Kinase (AMANK), EC 2.7.1.60
   N-acetyl-D-mannosamine + ATP => N-acetyl-D-mannosamine 6-phosphate(2-) + ADP + proton  (cytosol)
   Genes: PNI0002_RS06345 or PNI0002_RS08455 or PNI0002_RS05500

3. N-acetylmannosamine 6-phosphate epimerase (AMANAPEr), EC 5.1.3.9
   N-acetyl-D-mannosamine 6-phosphate(2-) <=> N-acetyl-D-glucosamine 6-phosphate(2-)  (cytosol)
   Genes: PNI0002_RS09525 or PNI0002_RS05450 or PNI0002_RS08400

4. N-Acetylglucosamine-6-Phosphate Deacetylase (AGDC), EC 3.5.1.25
   N-acetyl-D-glucosamine 6-phosphate(2-) + Water => Acetate + D-Glucosamine 6-phosphate  (cytosol)
   Genes: PNI0002_RS07120

5. Glucosamine-6-Phosphate Deaminase (G6PDA), EC 3.5.99.6
   D-Glucosamine 6-phosphate + Water => D-Fructose 6-phosphate + Ammonium  (cytosol)
   Genes: PNI0002_RS05095

6. Glutamine-Fructose-6-Phosphate Transaminase (GF6PTA), EC 2.6.1.16
   D-Fructose 6-phosphate + L-glutamine => D-Glucosamine 6-phosphate + L-glutamate  (cytosol)
   Genes: 1159087.3.988.peg

7. Hexosaminidase (AHEXASE3), EC 3.2.1.52
   N,N-diacetylchitobiose + Water <=> 2 N-acetyl-D-glucosamine  (cytosol)
   Genes: PNI0002_RS13270

8. CMP Sialic Acid Synthase (CMPSAS), EC 2.7.7.43
   N-acetylneuraminate + CTP => CMP-N-acetyl-beta-neuraminate(2-) + Diphosphate  (cytosol)
   Genes: PNI0002_RS04940

9. UDP-N-Acetylglucosamine Diphosphorylase (UAGDP), EC 2.7.7.23
   N-Acetyl-D-glucosamine 1-phosphate + proton + UTP => Diphosphate + UDP-N-acetyl-alpha-D-glucosamine(2-)  (cytosol)
   Genes: 1159087.3.1802_5_4.peg

10. UDP-N-acetylglucosamine 2-epimerase (UAG2E), EC 5.1.3.14
   UDP-N-acetyl-alpha-D-glucosamine(2-) <=> UDP-N-acetyl-D-mannosamine  (cytosol)

11. beta-1,4-N-acetylmannosaminyltransferase (UACMAMAT), EC 2.4.1.187
   UDP-N-acetyl-D-mannosamine + Undecaprenyl diphospho N-acetyl-glucosamine <=> N-Acetyl-beta-D-mannosaminyl-1,4-N-acetyl-D- glucosaminyldiphosphoundecaprenol + proton + UDP  (cytosol)

12. UDP-N-Acetylglucosamine 4-Epimerase (UAG4E), EC 5.1.3.7
   UDP-N-acetyl-alpha-D-glucosamine(2-) <=> UDP-N-acetyl-D-galactosamine(2-)  (cytosol)
   Genes: PNI0002_RS05820 or PNI0002_RS08700 or PNI0002_RS12455

13. UDP-N-acetylglucosamine 1-carboxyvinyltransferase (EC 2.5.1.7) (UAGCVT_r)
   Phosphoenolpyruvate + UDP-N-acetyl-alpha-D-glucosamine(2-) <=> hydrogenphosphate + UDP-N-acetyl-3-O-(1-carboxyvinyl)-D-glucosamine  (cytosol)
   Genes: PNI0002_RS12555 or PNI0002_RS13625

Genes: PNI0002_RS05495, PNI0002_RS08450, PNI0002_RS07120, PNI0002_RS13270, PNI0002_RS09525, PNI0002_RS05450, PNI0002_RS08400, PNI0002_RS06345, PNI0002_RS08455, PNI0002_RS05500, PNI0002_RS04940, PNI0002_RS05095, 1159087.3.988.peg, PNI0002_RS05820, PNI0002_RS08700, PNI0002_RS12455, PNI0002_RS12555, PNI0002_RS13625, 1159087.3.1802_5_4.peg